Pathway: Biosynthesis of cofactors - Sporomusa intestinalis JCM 13218
KEGG pathway sspr01240
Organism: Sporomusa intestinalis JCM 13218
The steps and any description are KEGG's general ones. This genome's genes are matched to them by orthology.
Only part of this genome's gene assignments is listed here.
Class: Pathway map

[Reactions]
L-Glutamate => L-Glutamyl-tRNA(Glu). tRNA(Glu) + L-Glutamate + ATP <=> L-Glutamyl-tRNA(Glu) + Diphosphate + AMP (R05578, EC 6.1.1.24). Catalysed by nondiscriminating glutamyl-tRNA synthetase: gltX (JCM13218_04490).
D-Ribose 5-phosphate + D-Glyceraldehyde 3-phosphate + L-Glutamine => Pyridoxal phosphate. D-Ribose 5-phosphate + D-Glyceraldehyde 3-phosphate + L-Glutamine <=> Pyridoxal phosphate + L-Glutamate + 3 H2O + Orthophosphate (R10089, EC 4.3.3.6). Catalysed by pyridoxal 5'-phosphate synthase pdxS subunit: pdxS (JCM13218_43600).
Phylloquinone => Phylloquinol. Phylloquinone + NADH + H+ <=> Phylloquinol + NAD+ (R03816, EC 1.6.5.2). Catalysed by NAD(P)H dehydrogenase (quinone): wrbA (JCM13218_02790).
Menaquinone => Menaquinol. Menaquinone + H+ + NADH <=> Menaquinol + NAD+ (R02964, EC 1.6.5.2). Catalysed by NAD(P)H dehydrogenase (quinone): wrbA.
Enzyme N6-(dihydrolipoyl)lysine <=> Enzyme N6-(lipoyl)lysine. Enzyme N6-(dihydrolipoyl)lysine + NAD+ <=> Enzyme N6-(lipoyl)lysine + NADH + H+ (R07618, EC 1.8.1.4). Catalysed by dihydrolipoyl dehydrogenase: lpdA_1 (JCM13218_10730).
L-Methionine => S-Adenosyl-L-methionine. Orthophosphate + Diphosphate + S-Adenosyl-L-methionine <=> ATP + L-Methionine + H2O (R00177, EC 2.5.1.6). Catalysed by S-adenosylmethionine synthetase: metK_1 (JCM13218_11570), metK_2 (JCM13218_24230).
